One subsystem of AGORA2 Escherichia coli P0305260 15, a genome-scale metabolic model of Escherichia coli P0305260 15, version 2.01: 72 reactions and 46 genes.

- AMP + ATP <-> 2 ADP in the cytosol. Adenylate Kinase (EC 2.7.4.3), encoded by 1116088.3.565_17.peg.
- AMP + triphosphate(5-) <-> ADP + Diphosphate in the cytosol. adenylate kinase (Inorganic triphosphate) (EC 2.7.4.3), encoded by ECP030526015_RS02890.
- AMP + GTP <-> ADP + GDP in the cytosol. Adentylate Kinase (GTP) (EC 2.7.4.10, 2.7.4.4), encoded by 1116088.3.565_17.peg.
- ATP -> 3,5-cyclic AMP(1-) + Diphosphate in the cytosol. Adenylate Cyclase (EC 4.6.1.1), encoded by (ECP030526015_RS16585 or ECP030526015_RS20730) or (ECP030526015_RS16585 or ECP030526015_RS20730).
- AMP + H2O -> Adenine + alpha-D-Ribose 5-phosphate in the cytosol. AMP nucleosidase (EC 3.2.2.4), encoded by ECP030526015_RS10945.
- Adenine + H2O + H+ -> Hypoxanthine + Ammonium in the cytosol. adenine deaminase (EC 3.5.4.2), encoded by ECP030526015_RS20025.
- H2O + Hypoxanthine + NAD+ -> H+ + NADH + Xanthine in the cytosol. hypoxanthine dehydrogenase (EC 1.17.1.4), encoded by ECP030526015_RS01905 or ECP030526015_RS15350 or ECP030526015_RS15355 or ECP030526015_RS15360.
- phosphate + xanthosine <-> alpha-D-Ribose 1-phosphate + Xanthine in the cytosol. Purine-Nucleoside Phosphorylase (Xanthosine) (EC 2.4.2.-, 2.4.2.1), encoded by ECP030526015_RS23655 or ECP030526015_RS13125.
- Adenosine + phosphate <-> Adenine + alpha-D-Ribose 1-phosphate in the cytosol. Purine-Nucleoside Phosphorylase (Adenosine) (EC 2.4.2.1), encoded by ECP030526015_RS23655 or ECP030526015_RS13125.
- P(1),P(4)-bis(5-adenosyl) tetraphosphate(4-) + H2O -> 2 ADP + 2 H+ in the cytosol. Ap4A hydrolase (EC 3.6.1.41), encoded by ECP030526015_RS00185.
- H2O + adenosine 3,5-bismonophosphate(4-) -> AMP + phosphate in the cytosol. 3, 5-Bisphosphate Nucleotidase (EC 3.1.3.7, 3.1.3.97), encoded by ECP030526015_RS22870.
- ATP + Cytidine -> ADP + CMP + H+ in the cytosol. ATPcytidine 5-Phosphotransferase (EC 2.7.1.213, 2.7.1.48), encoded by ECP030526015_RS11395.
- Cytidine + GTP -> CMP + GDP + H+ in the cytosol. cytidine kinase (GTP) (EC 2.7.1.213, 2.7.1.48), encoded by ECP030526015_RS11395.
- ATP + CMP <-> ADP + CDP in the cytosol. Cytidylate Kinase (CMP) (EC 2.7.4.14, 2.7.4.25), encoded by ECP030526015_RS05130.
- AMP + CTP <-> ADP + CDP in the cytosol. adenylate kinase (CTP), encoded by 1116088.3.565_17.peg.
- ATP + CDP <-> ADP + CTP in the cytosol. Nucleoside-Diphosphate Kinase (ATP:CDP) (EC 2.7.4.6), encoded by ECP030526015_RS13700.
- CTP + H2O + H+ -> Ammonium + UTP in the cytosol. dCTP deaminase (EC 3.5.4.13), encoded by ECP030526015_RS11390.
- ATP + Ammonium + UTP -> ADP + CTP + 2 H+ + phosphate in the cytosol. CTP Synthase (NH3) (EC 6.3.4.2), encoded by ECP030526015_RS14975.
- CTP + Reduced thioredoxin -> dCTP + H2O + Oxidized thioredoxin in the cytosol. ribonucleoside-triphosphate reductase (CTP) (EC 1.17.4.2), encoded by ECP030526015_RS22970.
- AMP + dCTP <-> ADP + dCDP in the cytosol. adenylate kinase (dCTP), encoded by 1116088.3.565_17.peg.
- ATP + dCMP <-> ADP + dCDP in the cytosol. Cytidylate Kinase (dCMP) (EC 2.7.4.13, 2.7.4.14, 2.7.4.25), encoded by ECP030526015_RS05130.
- ATP + dCDP <-> ADP + dCTP in the cytosol. Nucleoside-Diphosphate Kinase (ATP:dCDP) (EC 2.7.4.6), encoded by ECP030526015_RS13700.
- dCTP + H2O + H+ -> dUTP + Ammonium in the cytosol. dCTP deaminase (EC 3.5.4.13), encoded by ECP030526015_RS11390.
- AMP + dUTP <-> ADP + dUDP in the cytosol. adenylate kinase (dUTP), encoded by 1116088.3.565_17.peg.
- ATP + dUDP <-> ADP + dUTP in the cytosol. Nucleoside-Diphosphate Kinase (ATP:dUDP) (EC 2.7.4.6), encoded by ECP030526015_RS13700.
- Cytidine + UTP -> CMP + H+ + UDP in the cytosol. UTPcytidine 5-phosphotransferase (EC 2.7.1.48), encoded by ECP030526015_RS11395.
- ATP + UDP <-> ADP + UTP in the cytosol. Nucleoside-Diphosphate Kinase (ATP:UDP) (EC 2.7.4.6), encoded by 1116088.3.2661_16.peg.
- Reduced thioredoxin + UTP -> dUTP + H2O + Oxidized thioredoxin in the cytosol. ribonucleoside-triphosphate reductase (UTP) (EC 1.17.4.2), encoded by ECP030526015_RS22970.
- AMP + UTP <-> ADP + UDP in the cytosol. Uridine triphosphate:AMP phosphotransferase (EC 2.7.4.10), encoded by 1116088.3.565_17.peg.
- CDP + Reduced thioredoxin -> dCDP + H2O + Oxidized thioredoxin in the cytosol. Ribonucleoside-Diphosphate Reductase (CDP) (EC 1.17.4.1), encoded by ECP030526015_RS12250 or (ECP030526015_RS14370 and ECP030526015_RS14360 and ECP030526015_RS14365) or ECP030526015_RS12245.
- ATP + dGMP <-> ADP + dGDP in the cytosol. Deoxyguanylate Kinase (dGMP:ATP) (EC 2.7.4.12, 2.7.4.13, 2.7.4.8), encoded by ECP030526015_RS22170 or ECP030526015_RS19710.
- AMP + dGTP <-> ADP + dGDP in the cytosol. adenylate kinase (dGTP), encoded by 1116088.3.565_17.peg.
- ATP + dGDP <-> ADP + dGTP in the cytosol. Nucleoside-Diphosphate Kinase (ATP:dGDP) (EC 2.7.4.6), encoded by ECP030526015_RS13700.
- ATP + Deoxyuridine -> ADP + dUMP + H+ in the cytosol. Deoxyuridine Kinase (ATP:Deoxyuridine) (EC 2.7.1.145, 2.7.1.21), encoded by ECP030526015_RS06740.
- dUMP + 5,10-Methylenetetrahydrofolate -> 7,8-Dihydrofolate + dTMP in the cytosol. Thymidylate Synthase (EC 2.1.1.45), encoded by 1116088.3.2960_20.peg.
- ATP + dTMP -> ADP + dTDP in the cytosol. DTMP Kinase (EC 2.7.4.12, 2.7.4.13, 2.7.4.9), encoded by ECP030526015_RS06115.
- AMP + dTTP <-> ADP + dTDP in the cytosol. adenylate kinase (dTTP), encoded by 1116088.3.565_17.peg.
- ATP + dTDP <-> ADP + dTTP in the cytosol. Nucleoside-Diphosphate Kinase (ATP:dTDP) (EC 2.7.4.6), encoded by ECP030526015_RS13700.
- Deoxyuridine + phosphate <-> 2-Deoxy-D-ribose 1-phosphate + uracil in the cytosol. Deoxyuridine Phosphorylase (EC 2.4.2.1, 2.4.2.2, 2.4.2.3, 2.4.2.4), encoded by ECP030526015_RS23655.
- Guanosine 3-diphosphate 5-triphosphate + H2O -> H+ + phosphate + Guanosine 3,5-bis(diphosphate) in the cytosol. guanosine-5-triphosphate,3-diphosphate diphosphatase (EC 3.6.1.40), encoded by ECP030526015_RS20585.
- H2O + Guanosine 3,5-bis(diphosphate) -> GDP + Diphosphate in the cytosol. guanosine-3,5-bis(diphosphate) 3-diphosphatase (EC 3.1.7.2), encoded by ECP030526015_RS14995 or ECP030526015_RS19720.
- H2O + Inosine -> Hypoxanthine + D-ribose in the cytosol. Inosine hydrolase (EC 3.2.2.8), encoded by ECP030526015_RS11870 or ECP030526015_RS00075.
- ATP + GDP <-> ADP + GTP in the cytosol. Nucleoside-Diphosphate Kinase (ATP:GDP) (EC 2.7.4.6), encoded by ECP030526015_RS13700.
- dAMP(2-) + H2O -> 2-deoxyadenosine + phosphate in the cytosol. 5-Nucleotidase (dAMP) (EC 3.1.3.5, 3.1.3.89), encoded by ECP030526015_RS02920.
- 2-deoxyadenosine + H2O + H+ -> Deoxyinosine + Ammonium in the cytosol. Deoxyadenosine Deaminase (EC 3.5.4.4), encoded by ECP030526015_RS08815.
- AMP + H2O -> Adenosine + phosphate in the cytosol. 5-Nucleotidase (AMP) (EC 3.1.3.5), encoded by ECP030526015_RS02920.
- dGMP + H2O -> Deoxyguanosine + phosphate in the cytosol. 5-Nucleotidase (dGMP) (EC 3.1.3.5, 3.1.3.89), encoded by ECP030526015_RS02920.
- ADP + Reduced thioredoxin -> dADP + H2O + Oxidized thioredoxin in the cytosol. Ribonucleoside-Diphosphate Reductase (ADP) (EC 1.17.4.1), encoded by ECP030526015_RS12250 or (ECP030526015_RS14365 and ECP030526015_RS14360 and ECP030526015_RS14370) or ECP030526015_RS12245.
- AMP + dATP <-> ADP + dADP in the cytosol. adenylate kinase (dATP), encoded by 1116088.3.565_17.peg.
- dATP + GMP <-> dADP + GDP in the cytosol. guanylate kinase (GMPdATP) (EC 2.7.4.8), encoded by ECP030526015_RS19710 or ECP030526015_RS22170.
- ATP + dADP <-> ADP + dATP in the cytosol. Nucleoside-Diphosphate Kinase (ATP:dADP) (EC 2.7.4.6), encoded by ECP030526015_RS13700.
- ATP + dAMP(2-) <-> ADP + dADP in the cytosol. ATP:AMP Phosphotransferase Ec:2.7.4.11, encoded by ECP030526015_RS02890.
- GDP + Reduced thioredoxin -> dGDP + H2O + Oxidized thioredoxin in the cytosol. Ribonucleoside-Diphosphate Reductase (GDP) (EC 1.17.4.1), encoded by ECP030526015_RS12250 or (ECP030526015_RS14370 and ECP030526015_RS14360 and ECP030526015_RS14365) or ECP030526015_RS12245.
- Reduced thioredoxin + UDP -> dUDP + H2O + Oxidized thioredoxin in the cytosol. Ribonucleoside-Diphosphate Reductase (UDP) (EC 1.17.4.1), encoded by ECP030526015_RS12250 or (ECP030526015_RS14370 and ECP030526015_RS14365 and ECP030526015_RS14360) or ECP030526015_RS12245.
- ATP + Reduced thioredoxin -> dATP + H2O + Oxidized thioredoxin in the cytosol. ribonucleoside-triphosphate reductase (ATP) (EC 1.17.4.2), encoded by ECP030526015_RS22970.
- GTP + Reduced thioredoxin -> dGTP + H2O + Oxidized thioredoxin in the cytosol. ribonucleoside-triphosphate reductase (GTP) (EC 1.17.4.2), encoded by ECP030526015_RS22970.
- ATP + H+ + sulfate -> 5-adenylyl sulfate(2-) + Diphosphate in the cytosol. Sulfate Adenylyltransferase (EC 2.7.7.4), encoded by 1116088.3.2879_9.peg or 1116088.3.2880_10.peg.
- 5-adenylyl sulfate(2-) + ATP -> ADP + H+ + Phosphoadenosine phosphosulfate in the cytosol. Adenylyl-Sulfate Kinase (EC 2.7.1.25), encoded by 1116088.3.2878.peg.
- ATP + Thymidine -> ADP + dTMP + H+ in the cytosol. Thymidine Kinase (ATP:Thymidine) (EC 2.7.1.145, 2.7.1.21), encoded by ECP030526015_RS06740.
- ATP + UMP <-> ADP + UDP in the cytosol. UMP Kinase (EC 2.7.4.14, 2.7.4.22, 2.7.4.4), no gene assigned.
- L-aspartate + GTP + IMP -> N6-(1,2-Dicarboxyethyl)-AMP + GDP + 2 H+ + phosphate in the cytosol. Adenylosuccinate Synthase (EC 6.3.4.4), encoded by 1116088.3.4441.peg.
- Cytidine + ITP(3-) -> CMP + H+ + IDP(3-) in the cytosol. ITPcytidine 5-phosphotransferase (EC 2.7.4.14), encoded by ECP030526015_RS05130.
- ATP + IDP(3-) <-> ADP + ITP(3-) in the cytosol. Nucleoside-Diphosphate Kinase (ATP:IDP) (EC 2.7.4.6), encoded by ECP030526015_RS13700.
- ATP + GMP <-> ADP + GDP in the cytosol. Guanylate Kinase (GMP:ATP) (EC 2.7.4.8), encoded by ECP030526015_RS22170 or ECP030526015_RS19710.
- GMP + 2 H+ + NADPH -> IMP + NADP+ + Ammonium in the cytosol. GMP Reductase (EC 1.7.1.7), encoded by 1116088.3.90.peg.
- H2O + IMP + NAD+ -> H+ + NADH + Xanthosine 5-phosphate in the cytosol. IMP Dehydrogenase (EC 1.1.1.205), encoded by 1116088.3.2649_19.peg.
- ATP + L-glutamine + H2O + Xanthosine 5-phosphate -> AMP + L-glutamate + GMP + 2 H+ + Diphosphate in the cytosol. GMP Synthase (EC 6.3.5.2), encoded by 1116088.3.2650_17.peg.
- GMP + H2O -> Guanosine + phosphate in the cytosol. 5-Nucleotidase (GMP) (EC 3.1.3.5), encoded by ECP030526015_RS02920.
- Guanosine + H2O -> Guanine + D-ribose in the cytosol. Guanosine ribohydrolase (EC 3.2.2.1), encoded by ECP030526015_RS11870 or ECP030526015_RS00075.
- ATP + Guanosine -> ADP + GMP + H+ in the cytosol. guanosine kinase (EC 2.7.1.73), encoded by ECP030526015_RS02905.
- H2O + Xanthosine 5-phosphate -> phosphate + xanthosine in the cytosol. 5-Nucleotidase (XMP) (EC 3.1.3.5), encoded by ECP030526015_RS02920.
- H2O + xanthosine -> D-ribose + Xanthine in the cytosol. Xanthosine hydrolase (EC 3.2.2.8), encoded by ECP030526015_RS00075 or ECP030526015_RS11870.

Genes: ECP030526015_RS20025, 1116088.3.565_17.peg, ECP030526015_RS02890, ECP030526015_RS16585, ECP030526015_RS20730, 1116088.3.2878.peg, 1116088.3.4441.peg, ECP030526015_RS10945, ECP030526015_RS00185, ECP030526015_RS22870, ECP030526015_RS14975, ECP030526015_RS11395, ECP030526015_RS05130, ECP030526015_RS08815, ECP030526015_RS11390, ECP030526015_RS22170, ECP030526015_RS19710, ECP030526015_RS06115, ECP030526015_RS06740, ECP030526015_RS23655, 1116088.3.90.peg, 1116088.3.2650_17.peg, ECP030526015_RS11870, ECP030526015_RS00075, ECP030526015_RS02905, ECP030526015_RS20585, ECP030526015_RS01905, ECP030526015_RS15350, ECP030526015_RS15355, ECP030526015_RS15360, 1116088.3.2649_19.peg, ECP030526015_RS13700, 1116088.3.2661_16.peg, ECP030526015_RS02920, ECP030526015_RS14995, ECP030526015_RS19720, ECP030526015_RS13125, ECP030526015_RS12250, ECP030526015_RS14365, ECP030526015_RS14360, ECP030526015_RS14370, ECP030526015_RS12245, ECP030526015_RS22970, 1116088.3.2879_9.peg, 1116088.3.2880_10.peg, 1116088.3.2960_20.peg

Subsystem: Nucleotide interconversion